One subsystem of 2702.475 (emmamglass/bacterialvaginosis_interactions), a genome-scale metabolic model of Gardnerella vaginalis: 13 reactions and 17 genes.
The model file names no subsystems; reactions are grouped by the subsystem or pathway that their identifiers have in BiGG, VMH, KEGG or MetaCyc, so a group may be only a fragment of its pathway.
Identifiers like gva:HMPREF0424_1334 are KEGG genes, often of other species, which seem to stand in for this genome's matching genes.

- D-Ribose + ATP ⇌ ribose-5-phosphate + ADP + H+ in the cytosol. Ribokinase (EC 2.7.1.15), encoded by gva:HMPREF0424_1334 or svi:Svir_18020 or phau:PH4a_17015 or mbj:KQ51_01759.
- ATP + ribose-5-phosphate ⇌ AMP + H+ + PRPP in the cytosol. 5-phosphoribose pyrophosphorylase (EC 2.7.6.1), encoded by gva:HMPREF0424_1175 or gva:HMPREF0424_1015.
- ribose-5-phosphate ⇌ D-Ribulose5-phosphate in the cytosol. 5-phosphoribose isomerase (EC 5.3.1.6), encoded by gva:HMPREF0424_0296.
- NADP + 6-Phospho-D-gluconate ⇌ NADPH + CO2 + D-Ribulose5-phosphate in the cytosol. Phosphogluconate Dehydrogenase (Decarboxylating) (EC 1.1.1.351, 1.1.1.44), encoded by gva:HMPREF0424_0180 or snu:SPNA45_01674.
- D-Ribulose5-phosphate ⇌ D-Xylulose5-phosphate in the cytosol. Erythrose-4-Phosphate Epimerase (EC 5.1.3.1), encoded by gva:HMPREF0424_0803.
- D-Xylulose5-phosphate + Phosphate → H2O + Glyceraldehyde3-phosphate + Acetylphosphate in the cytosol. D-Xylulose 5-Phosphate D-Glyceraldehyde-3-Phosphate-Lyase (Adding Phosphate; Acetyl-Phosphate-Forming) (EC 4.1.2.22, 4.1.2.9), encoded by gvg:HMPREF0421_20576.
- Sedoheptulose7-phosphate + Glyceraldehyde3-phosphate ⇌ D-fructose-6-phosphate + D-Erythrose4-phosphate in the cytosol. Transaldolase (EC 2.2.1.2), encoded by gvg:HMPREF0421_20790.
- D-Xylulose5-phosphate + D-Erythrose4-phosphate ⇌ Glyceraldehyde3-phosphate + 6-O-phosphonato-beta-D-fructofuranose in the cytosol. D-Fructose 6-phosphate:D-glyceraldehyde-3-phosphate glycolaldehyde transferase (EC 2.2.1.1), encoded by gva:HMPREF0424_0902.
- D-Xylulose5-phosphate + alpha-D-Ribose 5-phosphate ⇌ Glyceraldehyde3-phosphate + Sedoheptulose7-phosphate in the cytosol. Transketolase (EC 2.2.1.1), encoded by gva:HMPREF0424_0902.
- deoxyribose-5-phosphate + ADP + H+ ⇌ Thyminose + ATP in the cytosol. Deoxyribokinase (EC 2.7.1.15), encoded by gva:HMPREF0424_1334 or svi:Svir_18020 or phau:PH4a_17015 or mbj:KQ51_01759.
- NADP + beta-D-Glucose 6-phosphate ⇌ 6-phospho-D-glucono-1-5-lactone + NADPH + H+ in the cytosol. 6-phosphoglucose dehydrogenase (EC 1.1.1.49), encoded by gva:HMPREF0424_0185.
- H2O + 6-phospho-D-glucono-1-5-lactone ⇌ 6-Phospho-D-gluconate + H+ in the cytosol. 6-Phosphogluconolactonase (EC 3.1.1.31), encoded by gva:HMPREF0424_0183.
- Ribose 1-phosphate ⇌ alpha-D-Ribose 5-phosphate in the cytosol. Phosphoglucomutase (EC 5.4.2.2, 5.4.2.7), encoded by gvg:HMPREF0421_20388 or sll:SLITO_v1c08020.

Genes: gvg:HMPREF0421_20790, gva:HMPREF0424_1334, svi:Svir_18020, phau:PH4a_17015, mbj:KQ51_01759, gva:HMPREF0424_1175, gva:HMPREF0424_1015, gva:HMPREF0424_0185, gvg:HMPREF0421_20388, sll:SLITO_v1c08020, gvg:HMPREF0421_20576, gva:HMPREF0424_0183, gva:HMPREF0424_0902, gva:HMPREF0424_0296, gva:HMPREF0424_0180, snu:SPNA45_01674, gva:HMPREF0424_0803

Subsystem: Pentose phosphate pathway